Metabolic pathways - Diprion similis (part 7 of 8)
KEGG pathway dsm01100
Organism: Diprion similis (Eukaryotes > Animals > Insects > Hymenoptera)
The steps and any description are KEGG's general ones. This genome's genes are matched to them by orthology.

## Further reactions
* Sphingosine <=> Sphingosine 1-phosphate. Sphingosine 1-phosphate + H2O <=> Sphingosine + Orthophosphate (R06521, EC 3.1.3.4). Catalysed by phospholipid phosphatase: wun; sphingosine-1-phosphate phosphatase 1: 124407477.
* N-Acylsphingosine <=> Glucosylceramide. Glucosylceramide + H2O <=> D-Glucose + N-Acylsphingosine (R01498, EC 3.2.1.45). Catalysed by glucosylceramidase: 124406264, 124406265, 124406267, 124406269, 124406328, 124409735; non-lysosomal glucosylceramidase: 124415076.
* N-Acylsphingosine <=> Sphingomyelin. Sphingomyelin + H2O <=> N-Acylsphingosine + Choline phosphate (R02541, EC 3.1.4.12). Catalysed by sphingomyelin phosphodiesterase: 124411177; sphingomyelin phosphodiesterase 2: nSMase (124412165); sphingomyelin phosphodiesterase 4: 124407315.
* N-Acylsphingosine <=> Ceramide 1-phosphate. Ceramide 1-phosphate + H2O <=> N-Acylsphingosine + Orthophosphate (R06522, EC 3.1.3.4). Catalysed by phospholipid phosphatase: wun; sphingosine-1-phosphate phosphatase 1: 124407477.
* N-Acylsphingosine <=> Sphingomyelin. N-Acylsphingosine + Phosphatidylcholine <=> Sphingomyelin + 1,2-Diacyl-sn-glycerol (R08969, EC 2.7.8.27). Catalysed by sphingomyelin synthase / ceramide phosphoethanolamine synthase / phosphatidylethanolamine phospholipase C: 124416731.
* S-(Hydroxymethyl)glutathione <=> S-Formylglutathione. S-(Hydroxymethyl)glutathione + NAD+ <=> S-Formylglutathione + NADH + H+ (R06983, EC 1.1.1.284). Catalysed by S-(hydroxymethyl)glutathione dehydrogenase / alcohol dehydrogenase: Fdh.
* S-Formylglutathione <=> Formate. S-Formylglutathione + H2O <=> Formate + Glutathione (R00527, EC 3.1.2.12). Catalysed by S-formylglutathione hydrolase: 124409991.
* (GlcNAc)2 (Man)5 (Asn)1 <=> (GlcNAc)3 (Man)5 (Asn)1. UDP-N-acetyl-D-glucosamine + G00012 <=> UDP + G00013 (R05983, EC 2.4.1.101). Catalysed by alpha-1,3-mannosyl-glycoprotein beta-1,2-N-acetylglucosaminyltransferase: Mgat1 (124409520).
* (GalNAc)2 (GlcA)1 (S)2 <=> DWA-2. G12336 + H2O <=> DWA-2 + N-Acetylgalactosamine 4-sulfate (R07825, EC 3.2.1.35). Catalysed by hyaluronoglucosaminidase: 124412389.
* Molybdoenzyme molybdenum cofactor <=> Thio-molybdenum cofactor. Molybdoenzyme molybdenum cofactor + L-Cysteine + Reduced acceptor + H+ <=> Thio-molybdenum cofactor + L-Alanine + H2O + Acceptor (R11583, EC 2.8.1.9). Catalysed by molybdenum cofactor sulfurtransferase: mal (124408850).
* Dopamine <=> 3,4-Dihydroxyphenylacetaldehyde. Dopamine + H2O + Oxygen <=> 3,4-Dihydroxyphenylacetaldehyde + Ammonia + Hydrogen peroxide (R04300, EC 1.4.3.4). Catalysed by monoamine oxidase: 124404785.
* 3-Methoxytyramine <=> 3-Methoxy-4-hydroxyphenylacetaldehyde. 3-Methoxytyramine + H2O + Oxygen <=> 3-Methoxy-4-hydroxyphenylacetaldehyde + Hydrogen peroxide + Ammonia (R04890, EC 1.4.3.4). Catalysed by monoamine oxidase: 124404785.
* 3-Methoxy-4-hydroxyphenylacetaldehyde <=> Homovanillate. 3-Methoxy-4-hydroxyphenylacetaldehyde + NAD+ + H2O <=> Homovanillate + NADH + H+ (R04888, EC 1.2.1.5). Catalysed by aldehyde dehydrogenase (NAD(P)+): Aldh-III.
* 3-Methoxy-4-hydroxyphenylacetaldehyde <=> Homovanillate. 3-Methoxy-4-hydroxyphenylacetaldehyde + NADP+ + H2O <=> Homovanillate + NADPH + H+ (R04889, EC 1.2.1.5). Catalysed by aldehyde dehydrogenase (NAD(P)+): Aldh-III.
* gamma-L-Glutamyl-L-cysteine <=> 5-Oxoproline + L-Cysteine (R02743, EC 4.3.2.9). Catalysed by gamma-glutamylcyclotransferase: 124415127.
* 5-Oxoproline <=> L-Glutamate. ATP + 5-Oxoproline + 2 H2O <=> ADP + Orthophosphate + L-Glutamate (R00251, EC 3.5.2.9). Catalysed by 5-oxoprolinase (ATP-hydrolysing): 124406806.
* Propanoate <=> Propanoyl-CoA. ATP + Propanoate + CoA <=> AMP + Diphosphate + Propanoyl-CoA (R00925, EC 6.2.1.1, 6.2.1.17). Catalysed by acetyl-CoA synthetase: AcCoAS; propionyl-CoA synthetase: 124415071.
* D-Tagatose 6-phosphate <=> D-Tagatose 1,6-bisphosphate. D-Tagatose 6-phosphate + ATP <=> D-Tagatose 1,6-bisphosphate + ADP (R03236, EC 2.7.1.11). Catalysed by 6-phosphofructokinase 1: Pfk.
* D-Tagatose 6-phosphate <=> D-Tagatose 1,6-bisphosphate. CTP + D-Tagatose 6-phosphate <=> CDP + D-Tagatose 1,6-bisphosphate (R03237, EC 2.7.1.11). Catalysed by 6-phosphofructokinase 1: Pfk.
* D-Tagatose 6-phosphate <=> D-Tagatose 1,6-bisphosphate. UTP + D-Tagatose 6-phosphate <=> UDP + D-Tagatose 1,6-bisphosphate (R03238, EC 2.7.1.11). Catalysed by 6-phosphofructokinase 1: Pfk.
* D-Tagatose 6-phosphate <=> D-Tagatose 1,6-bisphosphate. ITP + D-Tagatose 6-phosphate <=> IDP + D-Tagatose 1,6-bisphosphate (R03239, EC 2.7.1.11). Catalysed by 6-phosphofructokinase 1: Pfk.
* D-myo-Inositol 1,4,5-trisphosphate <=> 1D-myo-Inositol 1,4-bisphosphate. D-myo-Inositol 1,4,5-trisphosphate + H2O <=> 1D-myo-Inositol 1,4-bisphosphate + Orthophosphate (R03394, EC 3.1.3.56). Catalysed by inositol polyphosphate 5-phosphatase INPP5J/K: 124410280.
* 1D-myo-Inositol 1,4-bisphosphate <=> myo-Inositol 4-phosphate. 1D-myo-Inositol 1,4-bisphosphate + H2O <=> myo-Inositol 4-phosphate + Orthophosphate (R03393, EC 3.1.3.57). Catalysed by inositol polyphosphate 1-phosphatase: Ipp.
* myo-Inositol 4-phosphate <=> myo-Inositol. myo-Inositol 4-phosphate + H2O <=> myo-Inositol + Orthophosphate (R01186, EC 3.1.3.25). Catalysed by myo-inositol-1(or 4)-monophosphatase: 124404481, 124407641, 124407642, 124407643, 124407644.
* D-myo-Inositol 1,4,5-trisphosphate <=> 1D-myo-Inositol 1,3,4,5-tetrakisphosphate. 1D-myo-Inositol 1,3,4,5-tetrakisphosphate + H2O <=> D-myo-Inositol 1,4,5-trisphosphate + Orthophosphate (R03434, EC 3.1.3.62). Catalysed by multiple inositol-polyphosphate phosphatase / 2,3-bisphosphoglycerate 3-phosphatase: 124407253, 124413767, 124413768, 124414200.
* 1D-myo-Inositol 1,3,4,5-tetrakisphosphate <=> 1D-myo-Inositol 1,3,4-trisphosphate. ATP + 1D-myo-Inositol 1,3,4-trisphosphate <=> ADP + 1D-myo-Inositol 1,3,4,5-tetrakisphosphate (R03428, EC 2.7.1.159). Catalysed by inositol-1,3,4-trisphosphate 5/6-kinase / inositol-tetrakisphosphate 1-kinase: 124413248.
* D-myo-Inositol 1,4,5-trisphosphate <=> 1D-myo-Inositol 1,4,5,6-tetrakisphosphate. ATP + D-myo-Inositol 1,4,5-trisphosphate <=> ADP + 1D-myo-Inositol 1,4,5,6-tetrakisphosphate (R05800, EC 2.7.1.151). Catalysed by inositol-polyphosphate multikinase: Ipk2.
* 1D-myo-Inositol 1,4,5,6-tetrakisphosphate <=> 1D-myo-Inositol 1,3,4,5,6-pentakisphosphate. ATP + 1D-myo-Inositol 1,4,5,6-tetrakisphosphate <=> ADP + 1D-myo-Inositol 1,3,4,5,6-pentakisphosphate (R05801, EC 2.7.1.151). Catalysed by inositol-polyphosphate multikinase: Ipk2.
* 4-Aminobutyraldehyde <=> 4-Aminobutanoate. 4-Aminobutyraldehyde + NADP+ + H2O <=> 4-Aminobutanoate + NADPH + H+ (R01986, EC 1.2.1.3). Catalysed by aldehyde dehydrogenase (NAD+): 124406602, 124407418.
* 4-Aminobutyraldehyde <=> 4-Aminobutanoate. 4-Aminobutyraldehyde + NAD+ + H2O <=> 4-Aminobutanoate + NADH + H+ (R02549, EC 1.2.1.3). Catalysed by aldehyde dehydrogenase (NAD+): 124406602, 124407418.
* Spermidine <=> Spermine. S-Adenosylmethioninamine + Spermidine <=> 5'-Methylthioadenosine + Spermine (R02869, EC 2.5.1.22). Catalysed by spermine synthase: Sms (124415868).
* 5-Hydroxy-N-formylkynurenine <=> 5-Hydroxykynurenine. 5-Hydroxy-N-formylkynurenine + H2O <=> 5-Hydroxykynurenine + Formate (R04911, EC 3.5.1.9). Catalysed by arylformamidase: KFase.
* L-Noradrenaline <=> 3,4-Dihydroxymandelaldehyde. L-Noradrenaline + H2O + Oxygen <=> 3,4-Dihydroxymandelaldehyde + Ammonia + Hydrogen peroxide (R02532, EC 1.4.3.4). Catalysed by monoamine oxidase: 124404785.
* 3,4-Dihydroxymandelaldehyde <=> L-Adrenaline. L-Adrenaline + H2O + Oxygen <=> 3,4-Dihydroxymandelaldehyde + Methylamine + Hydrogen peroxide (R02919, EC 1.4.3.4). Catalysed by monoamine oxidase: 124404785.
* L-Metanephrine <=> 3-Methoxy-4-hydroxyphenylglycolaldehyde. L-Metanephrine + H2O + Oxygen <=> 3-Methoxy-4-hydroxyphenylglycolaldehyde + Hydrogen peroxide + Methylamine (R04894, EC 1.4.3.4). Catalysed by monoamine oxidase: 124404785.
* 3-Methoxy-4-hydroxyphenylglycolaldehyde <=> 3-Methoxy-4-hydroxymandelate. 3-Methoxy-4-hydroxyphenylglycolaldehyde + NAD+ + H2O <=> 3-Methoxy-4-hydroxymandelate + NADH + H+ (R04891, EC 1.2.1.5). Catalysed by aldehyde dehydrogenase (NAD(P)+): Aldh-III.
* 3-Methoxy-4-hydroxyphenylglycolaldehyde <=> 3-Methoxy-4-hydroxymandelate. 3-Methoxy-4-hydroxyphenylglycolaldehyde + NADP+ + H2O <=> 3-Methoxy-4-hydroxymandelate + NADPH + H+ (R04892, EC 1.2.1.5). Catalysed by aldehyde dehydrogenase (NAD(P)+): Aldh-III.
* 3,4-Dihydroxymandelaldehyde <=> 3,4-Dihydroxyphenylethyleneglycol. 3,4-Dihydroxyphenylethyleneglycol + NAD+ <=> 3,4-Dihydroxymandelaldehyde + NADH + H+ (R04880, EC 1.1.1.1). Catalysed by S-(hydroxymethyl)glutathione dehydrogenase / alcohol dehydrogenase: Fdh.
* 3,4-Dihydroxymandelaldehyde <=> 3,4-Dihydroxymandelate. 3,4-Dihydroxymandelaldehyde + NAD+ + H2O <=> 3,4-Dihydroxymandelate + NADH + H+ (R04882, EC 1.2.1.5). Catalysed by aldehyde dehydrogenase (NAD(P)+): Aldh-III.
* 3,4-Dihydroxymandelaldehyde <=> 3,4-Dihydroxymandelate. 3,4-Dihydroxymandelaldehyde + NADP+ + H2O <=> 3,4-Dihydroxymandelate + NADPH + H+ (R04883, EC 1.2.1.5). Catalysed by aldehyde dehydrogenase (NAD(P)+): Aldh-III.
* L-Normetanephrine <=> 3-Methoxy-4-hydroxyphenylglycolaldehyde. L-Normetanephrine + H2O + Oxygen <=> 3-Methoxy-4-hydroxyphenylglycolaldehyde + Ammonia + Hydrogen peroxide (R04893, EC 1.4.3.4). Catalysed by monoamine oxidase: 124404785.
* L-Glutamate 5-semialdehyde <=> L-Glutamate. L-Glutamate 5-semialdehyde + NAD+ + H2O <=> L-Glutamate + NADH + H+ (R00245, EC 1.2.1.88). Catalysed by 1-pyrroline-5-carboxylate dehydrogenase: P5CDh1.
* 3'-Phosphoadenylyl sulfate <=> Adenylyl sulfate. 3'-Phosphoadenylyl sulfate + H2O <=> Adenylyl sulfate + Orthophosphate (R00508, EC 3.1.3.7). Catalysed by 3'(2'), 5'-bisphosphate nucleotidase: 124414085; Golgi-resident PAP phosphatase: 124413553.
* D-Galactose <=> Galactitol. D-Galactose + NADH + H+ <=> Galactitol + NAD+ (R01093, EC 1.1.1.21). Catalysed by aldehyde reductase: 124413413, 124413414, 124413415, 124413416.
* D-Galactose <=> Galactitol. D-Galactose + NADPH + H+ <=> Galactitol + NADP+ (R01095, EC 1.1.1.21). Catalysed by aldehyde reductase: 124413413, 124413414, 124413415, 124413416.
* Lactose <=> alpha-D-Glucose + D-Galactose. Lactose + H2O <=> alpha-D-Glucose + D-Galactose (R01678, EC 3.2.1.23). Catalysed by beta-galactosidase: 124415928.
* 1-Alkyl-2-acylglycerol <=> 1-Alkyl-2-acylglycerophosphoethanolamine. CDP-ethanolamine + 1-Alkyl-2-acylglycerol <=> CMP + 1-Alkyl-2-acylglycerophosphoethanolamine (R06364, EC 2.7.8.1). Catalysed by ethanolaminephosphotransferase: 124406936; choline/ethanolamine phosphotransferase: bbc.
* sn-Glycerol 3-phosphate <=> Glycerone phosphate. sn-Glycerol 3-phosphate + NAD+ <=> Glycerone phosphate + NADH + H+ (R00842, EC 1.1.1.8). Catalysed by glycerol-3-phosphate dehydrogenase (NAD+): Gpdh1 (124410035), 124410036.
* sn-Glycerol 3-phosphate <=> Glycerol. ATP + Glycerol <=> ADP + sn-Glycerol 3-phosphate (R00847, EC 2.7.1.30). Catalysed by glycerol kinase: 124404154, Gk1 (124404792), Gk2 (124411492), 124414536.
* sn-Glycerol 3-phosphate <=> Glycerone phosphate. sn-Glycerol 3-phosphate + FAD <=> Glycerone phosphate + FADH2 (R00848, EC 1.1.5.3). Catalysed by glycerol-3-phosphate dehydrogenase: Gpo1 (124411040).
* Acylglycerone phosphate <=> O-Alkylglycerone phosphate. Acylglycerone phosphate + Long-chain alcohol <=> O-Alkylglycerone phosphate + Long-chain acid anion (R04311, EC 2.5.1.26). Catalysed by alkyldihydroxyacetonephosphate synthase: Agps (124407238).
* 1-Alkyl-2-acetyl-sn-glycerol <=> 2-Acetyl-1-alkyl-sn-glycero-3-phosphocholine. CDP-choline + 1-Alkyl-2-acetyl-sn-glycerol <=> CMP + 2-Acetyl-1-alkyl-sn-glycero-3-phosphocholine (R04321, EC 2.7.8.2). Catalysed by choline/ethanolamine phosphotransferase: bbc.
* 2-Acetyl-1-alkyl-sn-glycero-3-phosphocholine <=> 1-Organyl-2-lyso-sn-glycero-3-phosphocholine. Acetyl-CoA + 1-Organyl-2-lyso-sn-glycero-3-phosphocholine <=> CoA + 2-Acetyl-1-alkyl-sn-glycero-3-phosphocholine (R03437, EC 2.3.1.67). Catalysed by lysophosphatidylcholine acyltransferase / lyso-PAF acetyltransferase: LPCAT (124405320).
* 1-Organyl-2-lyso-sn-glycero-3-phosphocholine <=> 1-Radyl-2-acyl-sn-glycero-3-phosphocholine. Acyl-CoA + 1-Organyl-2-lyso-sn-glycero-3-phosphocholine <=> CoA + 1-Radyl-2-acyl-sn-glycero-3-phosphocholine (R03438, EC 2.3.1.23). Catalysed by lysophosphatidylcholine acyltransferase / lyso-PAF acetyltransferase: LPCAT.
* 1-Organyl-2-lyso-sn-glycero-3-phosphocholine <=> 1-Radyl-2-acyl-sn-glycero-3-phosphocholine. 1-Radyl-2-acyl-sn-glycero-3-phosphocholine + H2O <=> 1-Organyl-2-lyso-sn-glycero-3-phosphocholine + Carboxylate (R07387, EC 3.1.1.4). Catalysed by secretory phospholipase A2: 124406835, 124408117, GXIVsPLA2, 124416432; calcium-independent phospholipase A2: 124411691, iPLA2-VIA.
* 2-Acetyl-1-alkyl-sn-glycero-3-phosphocholine <=> 1-Organyl-2-lyso-sn-glycero-3-phosphocholine. 2-Acetyl-1-alkyl-sn-glycero-3-phosphocholine + H2O <=> 1-Organyl-2-lyso-sn-glycero-3-phosphocholine + Acetate (R04452, EC 3.1.1.47). Catalysed by platelet-activating factor acetylhydrolase IB subunit alpha: Lis-1 (124410566).
* 1,2-Diacyl-sn-glycerol <=> Phosphatidate. ATP + 1,2-Diacyl-sn-glycerol <=> ADP + Phosphatidate (R02240, EC 2.7.1.107). Catalysed by diacylglycerol kinase (ATP): Dgk (124405147), 124405227, Dgkepsilon (124411844), rdgA (124412410).
* N-Acetyl-D-glucosamine 6-phosphate <=> D-Glucosamine 6-phosphate. N-Acetyl-D-glucosamine 6-phosphate + H2O <=> D-Glucosamine 6-phosphate + Acetate (R02059, EC 3.5.1.25). Catalysed by N-acetylglucosamine-6-phosphate deacetylase: 124412106.
* cis-4-Hydroxy-D-proline <=> 1-Pyrroline-4-hydroxy-2-carboxylate. cis-4-Hydroxy-D-proline + Oxygen <=> 1-Pyrroline-4-hydroxy-2-carboxylate + Hydrogen peroxide (R04221, EC 1.4.3.3). Catalysed by D-amino-acid oxidase: Daao2.
* 3-(Methylthio)propanoate <=> 1,2-Dihydroxy-5-(methylthio)pent-1-en-3-one. 1,2-Dihydroxy-5-(methylthio)pent-1-en-3-one + Oxygen <=> 3-(Methylthio)propanoate + Formate + CO (R07363, EC 1.13.11.53). Catalysed by 1,2-dihydroxy-3-keto-5-methylthiopentene dioxygenase: Adi1.
* Phytic acid <=> 1-Diphosinositol pentakisphosphate. ATP + Phytic acid <=> ADP + 1-Diphosinositol pentakisphosphate (R05799, EC 2.7.4.24). Catalysed by inositol-hexakisphosphate/diphosphoinositol-pentakisphosphate 1-kinase: l(1)G0196 (124409819).
* 1-Diphosinositol pentakisphosphate <=> 1D-myo-Inositol 1,5-bis(diphosphate) 2,3,4,6-tetrakisphosphate. ATP + 1-Diphosinositol pentakisphosphate <=> ADP + 1D-myo-Inositol 1,5-bis(diphosphate) 2,3,4,6-tetrakisphosphate (R10548, EC 2.7.4.21). Catalysed by inositol-hexakisphosphate 5-kinase: Ip6k (124410511).
* Phytic acid <=> 5-PP-InsP5. ATP + Phytic acid <=> ADP + 5-PP-InsP5 (R09087, EC 2.7.4.21). Catalysed by inositol-hexakisphosphate 5-kinase: Ip6k.
* 5-PP-InsP5 <=> 1D-myo-Inositol 1,5-bis(diphosphate) 2,3,4,6-tetrakisphosphate. ATP + 5-PP-InsP5 <=> ADP + 1D-myo-Inositol 1,5-bis(diphosphate) 2,3,4,6-tetrakisphosphate (R08964, EC 2.7.4.24). Catalysed by inositol-hexakisphosphate/diphosphoinositol-pentakisphosphate 1-kinase: l(1)G0196.
* 1-Acylglycerol <=> 1-Acyl-sn-glycerol 3-phosphate. ATP + 1-Acylglycerol <=> ADP + 1-Acyl-sn-glycerol 3-phosphate (R02757, EC 2.7.1.94). Catalysed by acylglycerol kinase: Mulk (124406424).
* 1-Acylglycerol <=> 1,2-Diacyl-sn-glycerol. Acyl-CoA + 1-Acylglycerol <=> CoA + 1,2-Diacyl-sn-glycerol (R03755, EC 2.3.1.22). Catalysed by 2-acylglycerol O-acyltransferase 1: 124406064.
* 1-Acylglycerol <=> 1,2-Diacyl-sn-glycerol. 2,3-Dehydroacyl-CoA + 1-Acylglycerol <=> CoA + 1,2-Diacyl-sn-glycerol (R03756, EC 2.3.1.22). Catalysed by 2-acylglycerol O-acyltransferase 1: 124406064.
* Globotriaosylceramide <=> Globoside. H2O + Globoside <=> N-Acetyl-D-galactosamine + Globotriaosylceramide (R05963, EC 3.2.1.52). Catalysed by hexosaminidase: 124405581, Hexo1, 124415865.
* Globoside <=> IV4-alpha-Gal-Gb4Cer. UDP-D-galactose + Globoside <=> UDP + IV4-alpha-Gal-Gb4Cer (R11376, EC 2.4.1.228). Catalysed by lactosylceramide 4-alpha-galactosyltransferase: 124404909.
* NORint <=> NOR2 antigen. UDP-D-galactose + NORint <=> UDP + NOR2 antigen (R11377, EC 2.4.1.228). Catalysed by lactosylceramide 4-alpha-galactosyltransferase: 124404909.
* GM2 <=> GM1. GM1 + H2O <=> GM2 + D-Galactose (R06010, EC 3.2.1.23). Catalysed by beta-galactosidase: 124415928.
* GM3 <=> GM2. GM2 + H2O <=> GM3 + N-Acetyl-D-galactosamine (R06004, EC 3.2.1.52). Catalysed by hexosaminidase: 124405581, Hexo1, 124415865.
* Phosphatidylethanolamine <=> Phosphatidate. Phosphatidylethanolamine + H2O <=> Ethanolamine + Phosphatidate (R02051, EC 3.1.4.4). Catalysed by phospholipase D1/2: Pld; phospholipase D3/4: 124408443, 124409073.
* CDP-diacylglycerol <=> Phosphatidylglycerophosphate. CDP-diacylglycerol + sn-Glycerol 3-phosphate <=> CMP + Phosphatidylglycerophosphate (R01801, EC 2.7.8.5). Catalysed by CDP-diacylglycerol---glycerol-3-phosphate 3-phosphatidyltransferase: PGS1 (124413895).
* CDP-diacylglycerol + Phosphatidylglycerol <=> Cardiolipin. Phosphatidylglycerol + CDP-diacylglycerol <=> Cardiolipin + CMP (R02030, EC 2.7.8.41). Catalysed by cardiolipin synthase (CMP-forming): CLS (124414042).
* D-Glucose 6-phosphate <=> D-Glucose. ATP + D-Glucose <=> ADP + D-Glucose 6-phosphate (R00299, EC 2.7.1.1). Catalysed by hexokinase: 124409083, Hex-A.
* D-Glucose 6-phosphate <=> D-Glucose. D-Glucose 6-phosphate + H2O <=> D-Glucose + Orthophosphate (R00303, EC 3.1.3.9). Catalysed by glucose-6-phosphatase: 124408470.
* D-Glucose 6-phosphate <=> D-Fructose 6-phosphate (R00771, EC 5.3.1.9). Catalysed by glucose-6-phosphate isomerase: Pgi.
* D-Glucose 6-phosphate <=> 1D-myo-Inositol 3-phosphate (R07324, EC 5.5.1.4). Catalysed by myo-inositol-1-phosphate synthase: Inos (124414153).
* D-Ornithine <=> 5-Amino-2-oxopentanoic acid. D-Ornithine + H2O + Oxygen <=> 5-Amino-2-oxopentanoic acid + Ammonia + Hydrogen peroxide (R02457, EC 1.4.3.3). Catalysed by D-amino-acid oxidase: Daao2.
* Lactosylceramide <=> Glucosylceramide. Lactosylceramide + H2O <=> Glucosylceramide + D-Galactose (R03355, EC 3.2.1.23). Catalysed by beta-galactosidase: 124415928.
* Lactosylceramide sulfate <=> Gangliotriaosylceramide-II3 sulfate. Gangliotriaosylceramide-II3 sulfate + H2O <=> Lactosylceramide sulfate + N-Acetyl-D-galactosamine (R12963, EC 3.2.1.52). Catalysed by hexosaminidase: 124405581, Hexo1, 124415865.
* Cys-Gly <=> Glycine + L-Cysteine. Cys-Gly + H2O <=> L-Cysteine + Glycine (R00899, EC 3.4.11.1, 3.4.11.2). Catalysed by leucyl aminopeptidase: Dip-B (124416590); aminopeptidase N: 124405171, 124406093, 124406108, 124408525, 124409741.
* (5-L-Glutamyl)-L-amino acid <=> 5-Oxoproline. (5-L-Glutamyl)-L-amino acid <=> 5-Oxoproline + L-Amino acid (R03749, EC 4.3.2.9). Catalysed by gamma-glutamylcyclotransferase: 124415127.
* Glutathione <=> R-S-Glutathione. RX + Glutathione <=> Halide + R-S-Glutathione (R03522, EC 2.5.1.18). Catalysed by glutathione S-transferase: gfzf (124404027), 124404170, 124408254, 124414525, 124414526, 124414678; prostaglandin-H2 D-isomerase / glutathione transferase: 124410486, 124410494, 124410497, 124410504, 124410910, 124410911.
* R-S-Cysteinylglycine <=> S-Substituted L-cysteine. R-S-Cysteinylglycine + H2O <=> S-Substituted L-cysteine + Glycine (R04951, EC 3.4.11.1, 3.4.11.2). Catalysed by leucyl aminopeptidase: Dip-B; aminopeptidase N: 124405171, 124406093, 124406108, 124408525, 124409741.
* Glutathione <=> 5-Oxoproline + Cys-Gly. Glutathione <=> Cys-Gly + 5-Oxoproline (R11861, EC 4.3.2.7). Catalysed by glutathione-specific gamma-glutamylcyclotransferase: 124409410, 124409609.
* Glutathione disulfide <=> Glutathione. Insulin + 2 Glutathione <=> Reduced insulin + Glutathione disulfide (R02824, EC 1.8.4.2). Catalysed by protein-disulfide reductase (glutathione): 124410148.
* Glutathione disulfide <=> Glutathione. Lipid hydroperoxide + 2 Glutathione <=> Lipid + Glutathione disulfide + 2 H2O (R03167, EC 1.11.1.12). Catalysed by phospholipid-hydroperoxide glutathione peroxidase: 124414050.
* Glutathione disulfide <=> Glutathione. Protein dithiol + Glutathione disulfide <=> Protein disulfide + 2 Glutathione (R03915, EC 1.8.4.2). Catalysed by protein-disulfide reductase (glutathione): 124410148.
* Glutathione disulfide <=> Glutathione. 2 Glutathione + ROOH <=> Glutathione disulfide + H2O + ROH (R12578, EC 1.11.1.27). Catalysed by peroxiredoxin 6: Prx6a.
* Lc4Cer <=> IV2Fuc-Lc4Cer. GDP-L-fucose + Lc4Cer <=> GDP + IV2Fuc-Lc4Cer (R06156, EC 2.4.1.69). Catalysed by galactoside 2-L-fucosyltransferase 1/2: 124412855.
* (Gal)3 (Glc)1 (GlcNAc)1 (Cer)1 <=> Type IB glycolipid. GDP-L-fucose + G00038 <=> GDP + Type IB glycolipid (R06170, EC 2.4.1.69). Catalysed by galactoside 2-L-fucosyltransferase 1/2: 124412855.
* IV3Gala-nLc4-Cer <=> Type II B antigen. GDP-L-fucose + IV3Gala-nLc4-Cer <=> GDP + Type II B antigen (R06027, EC 2.4.1.-). Catalysed by galactoside 2-L-fucosyltransferase 1/2: 124412855.
* Paragloboside <=> IV2Fuc-nLc4Cer. GDP-L-fucose + Paragloboside <=> GDP + IV2Fuc-nLc4Cer (R06024, EC 2.4.1.69). Catalysed by galactoside 2-L-fucosyltransferase 1/2: 124412855.
* Paragloboside <=> IV4Gala-nLc4-Cer. UDP-D-galactose + Paragloboside <=> UDP + IV4Gala-nLc4-Cer (R11375, EC 2.4.1.228). Catalysed by lactosylceramide 4-alpha-galactosyltransferase: 124404909.
* Dolichyl diphosphate <=> Dolichyl phosphate. Dolichyl diphosphate + H2O <=> Dolichyl phosphate + Orthophosphate (R01004, EC 3.6.1.43). Catalysed by dolichyldiphosphatase: 124404540.
* Pyridoxal <=> Pyridoxal phosphate. Pyridoxal phosphate + H2O <=> Pyridoxal + Orthophosphate (R00173, EC 3.1.3.74). Catalysed by pyridoxal phosphate phosphatase PHOSPHO2: 124408456.
* L-Asparagine <=> L-Aspartate. L-Asparagine + H2O <=> L-Aspartate + Ammonia (R00485, EC 3.5.1.1). Catalysed by L-asparaginase / beta-aspartyl-peptidase: 124411967.
* L-Asparagine <=> L-Aspartate. ATP + L-Aspartate + L-Glutamine + H2O <=> AMP + Diphosphate + L-Asparagine + L-Glutamate (R00578, EC 6.3.5.4). Catalysed by asparagine synthase (glutamine-hydrolysing): AsnS (124409826).
* IDP <=> IMP. IDP + H2O <=> IMP + Orthophosphate (R00961, EC 3.6.1.6). Catalysed by ectonucleoside triphosphate diphosphohydrolase 5/6: 124413270; soluble calcium-activated nucleotidase 1: 124414081.
* ITP <=> IMP. ITP + H2O <=> IMP + Diphosphate (R00720, EC 3.6.1.66). Catalysed by XTP/dITP diphosphohydrolase: 124404804.
* ITP <=> IDP. ATP + IDP <=> ADP + ITP (R00722, EC 2.7.4.6). Catalysed by nucleoside-diphosphate kinase: awd, nmdyn-D7, 124416460.
* Ethanol <=> Acetaldehyde. Ethanol + NADP+ <=> Acetaldehyde + NADPH + H+ (R00746, EC 1.1.1.2). Catalysed by alcohol dehydrogenase (NADP+): 124408309, 124413897.
* Ethanol <=> Acetaldehyde. Ethanol + NAD+ <=> Acetaldehyde + NADH + H+ (R00754, EC 1.1.1.1). Catalysed by S-(hydroxymethyl)glutathione dehydrogenase / alcohol dehydrogenase: Fdh.
* D-Sorbitol <=> D-Fructose. D-Sorbitol + NAD+ <=> D-Fructose + NADH + H+ (R00875, EC 1.1.1.14). Catalysed by L-iditol 2-dehydrogenase: 124406274.
* P1,P4-Bis(5'-uridyl) tetraphosphate <=> UTP. P1,P4-Bis(5'-uridyl) tetraphosphate + H2O <=> UTP + UMP (R00969, EC 3.6.1.17). Catalysed by bis(5'-nucleosidyl)-tetraphosphatase: Apf.
* Dolichyl phosphate D-mannose <=> GDP-mannose + Dolichyl phosphate. GDP-mannose + Dolichyl phosphate <=> GDP + Dolichyl phosphate D-mannose (R01009, EC 2.4.1.83). Catalysed by dolichol-phosphate mannosyltransferase: Dpm1 (124406874); dolichol-phosphate mannosyltransferase subunit 3: Dpm3 (124416483).
* ADP-ribose <=> D-Ribose 5-phosphate. ADP-ribose + H2O <=> AMP + D-Ribose 5-phosphate (R01054, EC 3.6.1.13). Catalysed by ADP-ribose diphosphatase: 124406859.
* Histamine <=> L-Histidine. L-Histidine <=> Histamine + CO2 (R01167, EC 4.1.1.22). Catalysed by histidine decarboxylase: Hdc (124409495).
* P1,P4-Bis(5'-guanosyl) tetraphosphate <=> GTP. P1,P4-Bis(5'-guanosyl) tetraphosphate + H2O <=> GTP + GMP (R01232, EC 3.6.1.17). Catalysed by bis(5'-nucleosidyl)-tetraphosphatase: Apf.
* 2-Oxosuccinamate <=> Oxaloacetate. 2-Oxosuccinamate + H2O <=> Oxaloacetate + Ammonia (R00348, EC 3.5.1.3). Catalysed by omega-amidase: 124408501, 124408503.
* Acyl-[acyl-carrier protein] <=> trans-2,3-Dehydroacyl-[acyl-carrier protein]. Acyl-[acyl-carrier protein] + NADP+ <=> trans-2,3-Dehydroacyl-[acyl-carrier protein] + NADPH + H+ (R01404, EC 1.3.1.-). Catalysed by fatty acid synthase, animal type: 124404502, 124404503, 124407525, 124407526, 124407527, 124407528, 124407529, 124407530; mitochondrial enoyl-[acyl-carrier protein] reductase / trans-2-enoyl-CoA reductase: 124415852.
* D-Xylose <=> D-Xylonolactone. D-Xylose + NADP+ <=> D-Xylonolactone + NADPH + H+ (R01430, EC 1.1.1.179). Catalysed by dihydrodiol dehydrogenase / D-xylose 1-dehydrogenase (NADP): 124415878, 124415879.
* D-Xylose <=> Xylitol. Xylitol + NADP+ <=> D-Xylose + NADPH + H+ (R01431, EC 1.1.1.21). Catalysed by aldehyde reductase: 124413413, 124413414, 124413415, 124413416.
* Cob(I)alamin <=> Cobamide coenzyme. ATP + Cob(I)alamin <=> Triphosphate + Cobamide coenzyme (R01492, EC 2.5.1.17). Catalysed by cob(I)alamin adenosyltransferase: 124410490.
* Deoxycytidine <=> dCMP. dCMP + H2O <=> Deoxycytidine + Orthophosphate (R01664, EC 3.1.3.5, 3.1.3.89). Catalysed by 5'-nucleotidase: Nt5b; 5'-deoxynucleotidase: 124409108; 5'-nucleotidase: 124416098, 124416329.
* Deoxycytidine <=> dCMP. ATP + Deoxycytidine <=> ADP + dCMP (R01666, EC 2.7.1.145). Catalysed by deoxynucleoside kinase: 124410894, dnk.
* Pyridoxal <=> Pyridoxamine. Pyridoxamine + H2O + Oxygen <=> Pyridoxal + Ammonia + Hydrogen peroxide (R01710, EC 1.4.3.5). Catalysed by pyridoxamine 5'-phosphate oxidase: 124405192, 124405729.
* Pyridoxal <=> Pyridoxine. Pyridoxine + Oxygen <=> Pyridoxal + Hydrogen peroxide (R01711, EC 1.4.3.5). Catalysed by pyridoxamine 5'-phosphate oxidase: 124405192, 124405729.
* (R)-S-Lactoylglutathione <=> (R)-Lactate. (R)-S-Lactoylglutathione + H2O <=> Glutathione + (R)-Lactate (R01736, EC 3.1.2.6). Catalysed by hydroxyacylglutathione hydrolase: 124404271.
* D-Sorbitol <=> alpha-D-Glucose. D-Sorbitol + NADP+ <=> alpha-D-Glucose + NADPH + H+ (R01787, EC 1.1.1.21). Catalysed by aldehyde reductase: 124413413, 124413414, 124413415, 124413416.
* Sedoheptulose <=> Sedoheptulose 7-phosphate. ATP + Sedoheptulose <=> ADP + Sedoheptulose 7-phosphate (R01844, EC 2.7.1.14). Catalysed by sedoheptulokinase: 124407980.
* D-Glucosamine <=> D-Glucosamine 6-phosphate. ATP + D-Glucosamine <=> ADP + D-Glucosamine 6-phosphate (R01961, EC 2.7.1.1). Catalysed by hexokinase: 124409083, Hex-A.
* Imidazole-4-acetaldehyde <=> Imidazole-4-acetate. Imidazole-4-acetaldehyde + NAD+ + H2O <=> Imidazole-4-acetate + NADH + H+ (R04065, EC 1.2.1.3). Catalysed by aldehyde dehydrogenase (NAD+): 124406602, 124407418.
* N-Methylhistamine <=> Methylimidazole acetaldehyde. N-Methylhistamine + H2O + Oxygen <=> Methylimidazole acetaldehyde + Ammonia + Hydrogen peroxide (R04674, EC 1.4.3.4). Catalysed by monoamine oxidase: 124404785.
* Methylimidazole acetaldehyde <=> Methylimidazoleacetic acid. Methylimidazole acetaldehyde + NAD+ + H2O <=> Methylimidazoleacetic acid + NADH + H+ (R04996, EC 1.2.1.5). Catalysed by aldehyde dehydrogenase (NAD(P)+): Aldh-III.
* 5alpha-Pregnane-3,20-dione <=> Progesterone. 5alpha-Pregnane-3,20-dione + NADP+ <=> Progesterone + NADPH + H+ (R02208, EC 1.3.1.22). Catalysed by 3-oxo-5-alpha-steroid 4-dehydrogenase 3 / polyprenol reductase: 124412275.
* Arachidonate <=> Phosphatidylcholine. Phosphatidylcholine + H2O <=> 1-Acyl-sn-glycero-3-phosphocholine + Arachidonate (R01317, EC 3.1.1.4). Catalysed by secretory phospholipase A2: 124406835, 124408117, GXIVsPLA2, 124416432; calcium-independent phospholipase A2: 124411691, iPLA2-VIA.
* Prostaglandin D2 <=> Prostaglandin H2. Prostaglandin H2 <=> Prostaglandin D2 (R02266, EC 5.3.99.2). Catalysed by prostaglandin-H2 D-isomerase / glutathione transferase: 124410486, 124410494, 124410497, 124410504, 124410910, 124410911.
* Nicotinamide-beta-riboside <=> Nicotinamide. Nicotinamide-beta-riboside + Orthophosphate <=> Nicotinamide + alpha-D-Ribose 1-phosphate (R02294, EC 2.4.2.1). Catalysed by purine-nucleoside phosphorylase: 124408438.
* Nicotinamide-beta-riboside <=> Nicotinamide D-ribonucleotide. Nicotinamide D-ribonucleotide + H2O <=> Nicotinamide-beta-riboside + Orthophosphate (R02323, EC 3.1.3.5). Catalysed by 5'-nucleotidase: Nt5b; 5'-nucleotidase: 124416098, 124416329.
* Nicotinamide D-ribonucleotide <=> NAD+. ATP + Nicotinamide D-ribonucleotide <=> Diphosphate + NAD+ (R00137, EC 2.7.7.1, 2.7.7.18). Catalysed by nicotinamide mononucleotide adenylyltransferase: Nmnat.
* Bilirubin <=> Bilirubin beta-diglucuronide. 2 UDP-glucuronate + Bilirubin <=> 2 UDP + Bilirubin beta-diglucuronide (R02389, EC 2.4.1.17). Catalysed by glucuronosyltransferase: 124404238, 124404343, 124405436, 124405437, 124405438, 124405439, 124405440, 124405441, 124405442, 124405443, 124405444, 124405445, 124406520, 124406531, 124406542, 124406554, 124406987, 124408201, 124410345, 124410346, 124410814, 124410816, 124410817, 124410818, 124410819, 124410820, 124411097, 124411098, 124412204, 124412458, 124413940, 124414077, 124414091, 124414969, 124414970, 124414971, 124414973, 124414974.
* Bilirubin <=> Biliverdin. Bilirubin + NAD+ <=> Biliverdin + NADH + H+ (R02391, EC 1.3.1.24). Catalysed by biliverdin reductase / flavin reductase: 124411805.
* Bilirubin <=> Biliverdin. Bilirubin + NADP+ <=> Biliverdin + NADPH + H+ (R02393, EC 1.3.1.24). Catalysed by biliverdin reductase / flavin reductase: 124411805.
* Cysteamine <=> Hypotaurine. Cysteamine + Oxygen <=> Hypotaurine (R02467, EC 1.13.11.19). Catalysed by cysteamine dioxygenase: 124415822.
* Deoxycytidine <=> Deoxyuridine. Deoxycytidine + H2O <=> Deoxyuridine + Ammonia (R02485, EC 3.5.4.5). Catalysed by cytidine deaminase: 124416636.
* Deoxyuridine <=> dUMP. ATP + Deoxyuridine <=> ADP + dUMP (R02099, EC 2.7.1.145). Catalysed by deoxynucleoside kinase: 124410894, dnk.
* Deoxyuridine <=> dUMP. dUMP + H2O <=> Deoxyuridine + Orthophosphate (R02102, EC 3.1.3.5, 3.1.3.89). Catalysed by 5'-nucleotidase: Nt5b; 5'-deoxynucleotidase: 124409108; 5'-nucleotidase: 124416098, 124416329.
* Deoxyuridine <=> Uracil. Deoxyuridine + Orthophosphate <=> Uracil + 2-Deoxy-D-ribose 1-phosphate (R02484, EC 2.4.2.3, 2.4.2.1). Catalysed by uridine phosphorylase: 124407403; purine-nucleoside phosphorylase: 124408438.
* Cinnamoyl-CoA <=> trans-Cinnamate. ATP + trans-Cinnamate + CoA <=> AMP + Diphosphate + Cinnamoyl-CoA (R02255, EC 6.2.1.12). Catalysed by 4-coumarate--CoA ligase: 124404473, 124405148, 124413438, 124415857.
* (R)-Lactaldehyde <=> Methylglyoxal. (R)-Lactaldehyde + NAD+ <=> Methylglyoxal + NADH + H+ (R02527, EC 1.1.1.79). Catalysed by glyoxylate/hydroxypyruvate reductase: 124416386.
* (R)-S-Lactoylglutathione <=> Methylglyoxal. (R)-S-Lactoylglutathione <=> Glutathione + Methylglyoxal (R02530, EC 4.4.1.5). Catalysed by lactoylglutathione lyase: 124414568.
* Prostaglandin F2alpha <=> Prostaglandin E2. Prostaglandin F2alpha + NADP+ <=> Prostaglandin E2 + NADPH + H+ (R02581, EC 1.1.1.184, 1.1.1.189). Catalysed by carbonyl reductase 1: 124413804, 124413805, 124414096, 124414198.
* Prostaglandin E2 <=> Prostaglandin H2. Prostaglandin H2 <=> Prostaglandin E2 (R02265, EC 5.3.99.3). Catalysed by microsomal prostaglandin-E synthase 2: Su(P) (124416805); cytosolic prostaglandin-E synthase: p23 (124409849).
* N-Trimethyl-2-aminoethylphosphonate <=> CMP-N-trimethyl-2-aminoethylphosphonate. CTP + N-Trimethyl-2-aminoethylphosphonate <=> Diphosphate + CMP-N-trimethyl-2-aminoethylphosphonate (R02590, EC 2.7.7.15). Catalysed by choline-phosphate cytidylyltransferase: 124411026.
* CMP-N-trimethyl-2-aminoethylphosphonate <=> Diacylglyceryl-N-trimethyl-2-aminoethylphosphonate. CMP-N-trimethyl-2-aminoethylphosphonate + 1,2-Diacyl-sn-glycerol <=> CMP + Diacylglyceryl-N-trimethyl-2-aminoethylphosphonate (R04922, EC 2.7.8.2). Catalysed by choline/ethanolamine phosphotransferase: bbc.
* beta-D-Fructose 6-phosphate <=> alpha-D-Glucose 6-phosphate. alpha-D-Glucose 6-phosphate <=> beta-D-Fructose 6-phosphate (R02740, EC 5.3.1.9). Catalysed by glucose-6-phosphate isomerase: Pgi.
* 2-Deoxy-D-ribose 1-phosphate <=> 2-Deoxy-D-ribose 5-phosphate (R02749, EC 5.4.2.7). Catalysed by phosphoglucomutase / phosphopentomutase: Pgm2a.
* 2-Deoxy-D-ribose 5-phosphate <=> D-Glyceraldehyde 3-phosphate. 2-Deoxy-D-ribose 5-phosphate <=> D-Glyceraldehyde 3-phosphate + Acetaldehyde (R01066, EC 4.1.2.4). Catalysed by deoxyribose-phosphate aldolase: Dera (124404605).
* P1,P4-Bis(5'-xanthosyl) tetraphosphate <=> XTP. P1,P4-Bis(5'-xanthosyl) tetraphosphate + H2O <=> XTP + Xanthosine 5'-phosphate (R02805, EC 3.6.1.17). Catalysed by bis(5'-nucleosidyl)-tetraphosphatase: Apf.
